Metabolic pathways - Streptomyces seoulensis (part 6 of 8)
KEGG pathway sseo01100
Organism: Streptomyces seoulensis (Prokaryotes > Bacteria > Actinomycetota > Streptomyces)
Genes are placed on KEGG's reference pathway by orthology. The organism may not use every step.

## Further reactions
- L-Glutamate <=> (S)-1-Pyrroline-5-carboxylate. (S)-1-Pyrroline-5-carboxylate + NAD+ + 2 H2O <=> L-Glutamate + NADH + H+ (R00707, EC 1.2.1.88). Catalysed by 1-pyrroline-5-carboxylate dehydrogenase: pruA.
- 2-Oxoglutarate <=> L-Glutamate. L-Glutamate + NAD+ + H2O <=> 2-Oxoglutarate + Ammonia + NADH + H+ (R00243, EC 1.4.1.2). Catalysed by glutamate dehydrogenase: D0Z67_11055.
- (4R)-4-Hydroxy-2-oxoglutarate <=> L-erythro-4-Hydroxyglutamate. L-erythro-4-Hydroxyglutamate + 2-Oxoglutarate <=> (4R)-4-Hydroxy-2-oxoglutarate + L-Glutamate (R05052, EC 2.6.1.1). Catalysed by aspartate aminotransferase: D0Z67_17130.
- L-erythro-4-Hydroxyglutamate <=> L-1-Pyrroline-3-hydroxy-5-carboxylate. L-1-Pyrroline-3-hydroxy-5-carboxylate + NAD+ + 2 H2O <=> L-erythro-4-Hydroxyglutamate + NADH + H+ (R04444, EC 1.2.1.88). Catalysed by 1-pyrroline-5-carboxylate dehydrogenase: pruA.
- L-erythro-4-Hydroxyglutamate <=> L-1-Pyrroline-3-hydroxy-5-carboxylate. L-1-Pyrroline-3-hydroxy-5-carboxylate + NADP+ + 2 H2O <=> L-erythro-4-Hydroxyglutamate + NADPH + H+ (R04445, EC 1.2.1.88). Catalysed by 1-pyrroline-5-carboxylate dehydrogenase: pruA.
- L-erythro-4-Hydroxyglutamate <=> L-4-Hydroxyglutamate semialdehyde. L-erythro-4-Hydroxyglutamate + NADH + H+ <=> L-4-Hydroxyglutamate semialdehyde + NAD+ + H2O (R05051, EC 1.2.1.88). Catalysed by 1-pyrroline-5-carboxylate dehydrogenase: pruA.
- Glyoxylate <=> Glycolate. Glycolate + Acceptor <=> Glyoxylate + Reduced acceptor (R00476, EC 1.1.99.14). Catalysed by glycolate dehydrogenase FAD-linked subunit: D0Z67_10775.
- Glycine <=> L-2-Amino-3-oxobutanoic acid. Acetyl-CoA + Glycine <=> CoA + L-2-Amino-3-oxobutanoic acid (R00371, EC 2.3.1.29). Catalysed by glycine C-acetyltransferase: D0Z67_25010.
- Glycine <=> L-Threonine. L-Threonine <=> Glycine + Acetaldehyde (R00751, EC 4.1.2.48). Catalysed by threonine aldolase: D0Z67_02315, D0Z67_27215.
- L-Threonine <=> L-2-Amino-3-oxobutanoic acid. L-Threonine + NAD+ <=> L-2-Amino-3-oxobutanoic acid + NADH + H+ (R01465, EC 1.1.1.103). Catalysed by threonine 3-dehydrogenase: D0Z67_25005.
- (S)-Lactate <=> Acetate. (S)-Lactate + Oxygen <=> Acetate + CO2 + H2O (R00319, EC 1.13.12.4). Catalysed by lactate 2-monooxygenase: D0Z67_27740.
- Acetate <=> Acetyl adenylate. ATP + Acetate <=> Diphosphate + Acetyl adenylate (R00316, EC 6.2.1.1). Catalysed by acetyl-CoA synthetase: acs, D0Z67_23485.
- Acetyl adenylate <=> Acetyl-CoA. Acetyl adenylate + CoA <=> AMP + Acetyl-CoA (R00236, EC 6.2.1.1). Catalysed by acetyl-CoA synthetase: acs, D0Z67_23485.
- Acetaldehyde <=> Acetate. Acetaldehyde + NAD+ + H2O <=> Acetate + NADH + H+ (R00710, EC 1.2.1.3). Catalysed by aldehyde dehydrogenase (NAD+): D0Z67_16060, D0Z67_18250, D0Z67_25610.
- Acetaldehyde <=> Acetate. Acetaldehyde + NADP+ + H2O <=> Acetate + NADPH + H+ (R00711, EC 1.2.1.-). Catalysed by aldehyde dehydrogenase: D0Z67_02670.
- (R)-Lactate <=> Methylglyoxal. (R)-Lactate <=> Methylglyoxal + H2O (R09796, EC 4.2.1.130). Catalysed by D-lactate dehydratase / protein deglycase: hchA (D0Z67_04815).
- Acetyl phosphate <=> Acetate. Acetyl phosphate + H2O <=> Acetate + Orthophosphate (R00317, EC 3.6.1.7). Catalysed by acylphosphatase: D0Z67_21015.
- Pyruvate <=> L-Cysteine. L-Cysteine + H2O <=> Hydrogen sulfide + Pyruvate + Ammonia (R00782, EC 4.4.1.1). Catalysed by cystathionine gamma-lyase: D0Z67_14400.
- L-Cystine <=> Thiocysteine. L-Cystine + H2O <=> Pyruvate + Ammonia + Thiocysteine (R02408, EC 4.4.1.1). Catalysed by cystathionine gamma-lyase: D0Z67_14400.
- L-Cysteate <=> 3-Sulfopyruvate. L-Cysteate + 2-Oxoglutarate <=> 3-Sulfopyruvate + L-Glutamate (R02433, EC 2.6.1.1). Catalysed by aspartate aminotransferase: D0Z67_17130.
- D-Alanine <=> D-Alanyl-D-alanine. ATP + 2 D-Alanine <=> ADP + Orthophosphate + D-Alanyl-D-alanine (R01150, EC 6.3.2.4). Catalysed by D-alanine-D-alanine ligase: D0Z67_20915.
- Pyruvate <=> Mercaptopyruvate. Mercaptopyruvate + Thioredoxin <=> Hydrogen sulfide + Pyruvate + Thioredoxin disulfide (R03105, EC 2.8.1.2). Catalysed by thiosulfate/3-mercaptopyruvate sulfurtransferase: D0Z67_13405, D0Z67_22285.
- Pyruvate <=> Acetate. Pyruvate + Ubiquinone + H2O <=> Acetate + Ubiquinol + CO2 (R03145, EC 1.2.5.1). Catalysed by pyruvate dehydrogenase (quinone): D0Z67_23405, D0Z67_26915.
- 3-Sulfinylpyruvate <=> 3-Sulfino-L-alanine. 3-Sulfino-L-alanine + 2-Oxoglutarate <=> 3-Sulfinylpyruvate + L-Glutamate (R02619, EC 2.6.1.1). Catalysed by aspartate aminotransferase: D0Z67_17130.
- L-Cysteine + [Enzyme]-cysteine <=> [Enzyme]-S-sulfanylcysteine. [Enzyme]-cysteine + L-Cysteine <=> [Enzyme]-S-sulfanylcysteine + L-Alanine (R07460, EC 2.8.1.7). Catalysed by cysteine desulfurase: D0Z67_07615, D0Z67_20565.
- 3-Sulfino-L-alanine <=> Hypotaurine. 3-Sulfino-L-alanine <=> Hypotaurine + CO2 (R02466, EC 4.1.1.15). Catalysed by glutamate decarboxylase: D0Z67_16070, D0Z67_28380.
- Taurine <=> L-Cysteate. L-Cysteate <=> Taurine + CO2 (R01682, EC 4.1.1.15). Catalysed by glutamate decarboxylase: D0Z67_16070, D0Z67_28380.
- Taurine <=> Sulfoacetaldehyde. Taurine + 2-Oxoglutarate <=> Sulfoacetaldehyde + L-Glutamate (R01684, EC 2.6.1.55). Catalysed by taurine---2-oxoglutarate transaminase: D0Z67_15600.
- Mercaptopyruvate <=> L-Cysteine. L-Cysteine + 2-Oxoglutarate <=> Mercaptopyruvate + Glutamate (R00896, EC 2.6.1.1). Catalysed by aspartate aminotransferase: D0Z67_17130.
- Phosphoenolpyruvate <=> Pyruvate. Nucleoside triphosphate + Pyruvate <=> NDP + Phosphoenolpyruvate (R02320, EC 2.7.1.40). Catalysed by pyruvate kinase: pyk.
- Phosphoenolpyruvate <=> Enolpyruvoyl-2-diphospho-5'-guanosine. Phosphoenolpyruvate + GTP <=> Enolpyruvoyl-2-diphospho-5'-guanosine + Diphosphate (R12646, EC 2.7.7.105). Catalysed by 2-phospho-L-lactate/phosphoenolpyruvate guanylyltransferase: cofC.
- Enolpyruvoyl-2-diphospho-5'-guanosine <=> Dehydro coenzyme F420-0. Enolpyruvoyl-2-diphospho-5'-guanosine + 7,8-Didemethyl-8-hydroxy-5-deazariboflavin <=> GMP + Dehydro coenzyme F420-0 (R12648, EC 2.7.8.28). Catalysed by LPPG:FO 2-phospho-L-lactate transferase: D0Z67_11255.
- Dehydro coenzyme F420-0 <=> Coenzyme F420-0. Coenzyme F420-0 + FMN <=> Dehydro coenzyme F420-0 + Reduced FMN (R12720, EC 1.3.8.17). Catalysed by dehydro coenzyme F420 reductase / coenzyme F420-0:L-glutamate ligase / coenzyme F420-1:gamma-L-glutamate ligase: D0Z67_11260.
- Oxaloacetate <=> L-Aspartate. L-Aspartate + H2O + Oxygen <=> Oxaloacetate + Ammonia + Hydrogen peroxide (R00357, EC 1.4.3.16). Catalysed by L-aspartate oxidase: D0Z67_16215.
- Glycine <=> N,N-Dimethylglycine. 2 S-Adenosyl-L-methionine + Glycine <=> 2 S-Adenosyl-L-homocysteine + N,N-Dimethylglycine (R10060, EC 2.1.1.156). Catalysed by glycine/sarcosine N-methyltransferase: D0Z67_23820.
- 2-Oxoglutarate <=> Succinyl-CoA. 2-Oxoglutarate + CoA + NAD+ <=> Succinyl-CoA + CO2 + NADH + H+ (R08549, EC 1.2.1.105). Catalysed by dihydrolipoyl dehydrogenase: lpdA; multifunctional 2-oxoglutarate metabolism enzyme: D0Z67_19795.
- D-Glutamate <=> D-Glutamine. D-Glutamine + H2O <=> D-Glutamate + Ammonia (R01579, EC 3.5.1.2). Catalysed by phosphoribosylformylglycinamidine synthase subunit PurQ / glutaminase: purQ.
- (3S)-Citramalyl-CoA <=> (S)-2-Methylmalate. Succinyl-CoA + (S)-2-Methylmalate <=> Succinate + (3S)-Citramalyl-CoA (R03154, EC 2.8.3.22). Catalysed by itaconate CoA-transferase: D0Z67_05500.
- trans,trans-Farnesyl diphosphate <=> (1E,4S,5E,7R)-Germacra-1(10),5-dien-11-ol. trans,trans-Farnesyl diphosphate + H2O <=> (1E,4S,5E,7R)-Germacra-1(10),5-dien-11-ol + Diphosphate (R07647, EC 4.2.3.22). Catalysed by germacradienol/geosmin synthase: D0Z67_23170.
- 2-Methylpropanoyl-CoA <=> 2-Methylprop-2-enoyl-CoA. 2-Methylpropanoyl-CoA + Acceptor <=> 2-Methylprop-2-enoyl-CoA + Reduced acceptor (R02661, EC 1.3.8.5, 1.3.8.7). Catalysed by acyl-CoA dehydrogenase: D0Z67_05395; short-chain 2-methylacyl-CoA dehydrogenase: D0Z67_10240.
- 2-Methylprop-2-enoyl-CoA <=> (S)-3-Hydroxyisobutyryl-CoA. 2-Methylprop-2-enoyl-CoA + H2O <=> (S)-3-Hydroxyisobutyryl-CoA (R04224, EC 4.2.1.17). Catalysed by enoyl-CoA hydratase: D0Z67_20435; 3-hydroxyacyl-CoA dehydrogenase / enoyl-CoA hydratase / 3-hydroxybutyryl-CoA epimerase: D0Z67_24630.
- (S)-3-Hydroxyisobutyrate <=> (S)-Methylmalonate semialdehyde. (S)-3-Hydroxyisobutyrate + NAD+ <=> (S)-Methylmalonate semialdehyde + NADH + H+ (R05066, EC 1.1.1.31). Catalysed by 3-hydroxyisobutyrate dehydrogenase: D0Z67_11915.
- (S)-Methylmalonate semialdehyde <=> Propanoyl-CoA. (S)-Methylmalonate semialdehyde + CoA + NAD+ <=> Propanoyl-CoA + CO2 + NADH + H+ (R00935, EC 1.2.1.27). Catalysed by malonate-semialdehyde dehydrogenase (acetylating) / methylmalonate-semialdehyde dehydrogenase: mmsA.
- (S)-Methylmalonate semialdehyde <=> Methylmalonate. (S)-Methylmalonate semialdehyde + NAD+ + H2O <=> Methylmalonate + NADH + H+ (R03869, EC 1.2.1.3). Catalysed by aldehyde dehydrogenase (NAD+): D0Z67_16060, D0Z67_18250, D0Z67_25610.
- (S)-Methylmalonate semialdehyde <=> L-3-Aminoisobutanoate. L-3-Aminoisobutanoate + 2-Oxoglutarate <=> (S)-Methylmalonate semialdehyde + L-Glutamate (R04188, EC 2.6.1.22). Catalysed by 4-aminobutyrate aminotransferase / (S)-3-amino-2-methylpropionate transaminase / 5-aminovalerate transaminase: gabT.
- 2-Methylpropanoyl-CoA <=> [Dihydrolipoyllysine-residue (2-methylpropanoyl)transferase] S-(2-methylpropanoyl)dihydrolipoyllysine. 2-Methylpropanoyl-CoA + Enzyme N6-(dihydrolipoyl)lysine <=> CoA + [Dihydrolipoyllysine-residue (2-methylpropanoyl)transferase] S-(2-methylpropanoyl)dihydrolipoyllysine (R02662, EC 2.3.1.168). Catalysed by 2-oxoisovalerate dehydrogenase E2 component (dihydrolipoyl transacylase): D0Z67_14970, D0Z67_15030, D0Z67_21865.
- Phenylpyruvate <=> 2-Hydroxyphenylacetate. Phenylpyruvate + Oxygen <=> 2-Hydroxyphenylacetate + CO2 (R01372, EC 1.13.11.27). Catalysed by 4-hydroxyphenylpyruvate dioxygenase: hppD.
- 2-Phenylacetamide <=> Phenylacetic acid. 2-Phenylacetamide + H2O <=> Phenylacetic acid + Ammonia (R02540, EC 3.5.1.4). Catalysed by amidase: D0Z67_26150.
- Maleylpyruvate <=> 3-Fumarylpyruvate (R03868, EC 5.2.1.4). Catalysed by maleylpyruvate isomerase: D0Z67_06620.
- L-Phenylalanine <=> 2-Phenylacetamide. L-Phenylalanine + Oxygen <=> 2-Phenylacetamide + CO2 (R00698, EC 1.11.1.21). Catalysed by catalase-peroxidase: katG (D0Z67_28125).
- L-Tyrosine + 3,4-Dihydroxy-L-phenylalanine <=> Dopaquinone. 3,4-Dihydroxy-L-phenylalanine + L-Tyrosine + Oxygen <=> Dopaquinone + 3,4-Dihydroxy-L-phenylalanine + H2O (R02078, EC 1.14.18.1). Catalysed by tyrosinase: D0Z67_09950.
- Mandelonitrile <=> Prunasin. Prunasin + H2O <=> Mandelonitrile + D-Glucose (R02558, EC 3.2.1.21). Catalysed by beta-glucosidase: D0Z67_20750; beta-glucosidase: D0Z67_09065, D0Z67_10350, D0Z67_24300.
- Prunasin <=> Amygdalin. Prunasin + D-Glucose <=> Amygdalin + H2O (R02985, EC 3.2.1.21). Catalysed by beta-glucosidase: D0Z67_20750; beta-glucosidase: D0Z67_09065, D0Z67_10350, D0Z67_24300.
- Isoquercitrin <=> Rutin. Rutin + H2O <=> Isoquercitrin + beta-L-Rhamnose (R13063, EC 3.2.1.40). Catalysed by alpha-L-rhamnosidase: D0Z67_02030.
- Quercetin <=> Isoquercitrin. Isoquercitrin + H2O <=> Quercetin + beta-D-Glucose (R13065, EC 3.2.1.21). Catalysed by beta-glucosidase: D0Z67_20750; beta-glucosidase: D0Z67_09065, D0Z67_10350, D0Z67_24300.
- 4-Coumaryl alcohol <=> p-Hydroxyphenyl lignin (R04007, EC 1.11.1.21). Catalysed by catalase-peroxidase: katG.
- Coniferyl alcohol <=> Guaiacyl lignin (R02596, EC 1.11.1.21). Catalysed by catalase-peroxidase: katG.
- Sinapyl alcohol <=> Syringyl lignin (R03919, EC 1.11.1.21). Catalysed by catalase-peroxidase: katG.
- Itaconate <=> Itaconyl-CoA. ATP + Itaconate + CoA <=> ADP + Orthophosphate + Itaconyl-CoA (R02404, EC 6.2.1.5). Catalysed by succinyl-CoA synthetase alpha subunit: D0Z67_17730; succinyl-CoA synthetase beta subunit: D0Z67_17725.
- Itaconate <=> Itaconyl-CoA. Succinyl-CoA + Itaconate <=> Succinate + Itaconyl-CoA (R02407, EC 2.8.3.-). Catalysed by itaconate CoA-transferase: D0Z67_05500.
- 2-Deoxy-5-keto-D-gluconic acid 6-phosphate <=> 2-Deoxy-5-keto-D-gluconic acid. 2-Deoxy-5-keto-D-gluconic acid + ATP <=> 2-Deoxy-5-keto-D-gluconic acid 6-phosphate + ADP (R05661, EC 2.7.1.92). Catalysed by 5-dehydro-2-deoxygluconokinase: iolC (D0Z67_10080).
- D-Fructose 6-phosphate <=> D-Fructose 1,6-bisphosphate. Diphosphate + D-Fructose 6-phosphate <=> Orthophosphate + D-Fructose 1,6-bisphosphate (R00764, EC 2.7.1.90). Catalysed by ATP-dependent phosphofructokinase / diphosphate-dependent phosphofructokinase: D0Z67_03180, D0Z67_07435, D0Z67_20250.
- GTP <=> Guanosine 3'-diphosphate 5'-triphosphate. ATP + GTP <=> AMP + Guanosine 3'-diphosphate 5'-triphosphate (R00429, EC 2.7.6.5). Catalysed by GTP diphosphokinase / guanosine-3',5'-bis(diphosphate) 3'-diphosphatase: D0Z67_04435, D0Z67_22000.
- Guanosine 3'-diphosphate 5'-triphosphate <=> Guanosine 3',5'-bis(diphosphate). Guanosine 3'-diphosphate 5'-triphosphate + H2O <=> Guanosine 3',5'-bis(diphosphate) + Orthophosphate (R03409, EC 3.6.1.11, 3.6.1.40). Catalysed by exopolyphosphatase / guanosine-5'-triphosphate,3'-diphosphate pyrophosphatase: D0Z67_11560, D0Z67_16345.
- Guanosine 3',5'-bis(diphosphate) <=> GDP. Guanosine 3',5'-bis(diphosphate) + H2O <=> GDP + Diphosphate (R00336, EC 3.1.7.2). Catalysed by GTP diphosphokinase / guanosine-3',5'-bis(diphosphate) 3'-diphosphatase: D0Z67_04435, D0Z67_22000.
- GDP <=> GTP. GTP + Pyruvate <=> GDP + Phosphoenolpyruvate (R00430, EC 2.7.1.40). Catalysed by pyruvate kinase: pyk.
- GTP <=> 3',5'-Cyclic GMP. GTP <=> 3',5'-Cyclic GMP + Diphosphate (R00434, EC 4.6.1.1). Catalysed by adenylate cyclase: D0Z67_18340.
- Guanine <=> GMP. GMP + Diphosphate <=> Guanine + 5-Phospho-alpha-D-ribose 1-diphosphate (R01229, EC 2.4.2.8). Catalysed by hypoxanthine phosphoribosyltransferase: hpt (D0Z67_16120).
- Xanthine <=> Xanthosine 5'-phosphate. Xanthosine 5'-phosphate + Diphosphate <=> Xanthine + 5-Phospho-alpha-D-ribose 1-diphosphate (R02142, EC 2.4.2.8). Catalysed by hypoxanthine phosphoribosyltransferase: hpt.
- Xanthosine 5'-phosphate <=> Xanthosine. Xanthosine 5'-phosphate + H2O <=> Xanthosine + Orthophosphate (R02719, EC 3.1.3.5). Catalysed by 5'-nucleotidase: D0Z67_10530.
- Xanthosine <=> Xanthine. Xanthosine + Orthophosphate <=> Xanthine + alpha-D-Ribose 1-phosphate (R02297, EC 2.4.2.1). Catalysed by purine-nucleoside phosphorylase: D0Z67_18290.
- dGTP <=> dGMP. dGTP + H2O <=> dGMP + Diphosphate (R01855, EC 3.6.1.-). Catalysed by XTP/dITP diphosphohydrolase: rdgB (D0Z67_10620).
- dGTP <=> Deoxyguanosine. dGTP + H2O <=> Deoxyguanosine + Triphosphate (R01856, EC 3.1.5.1). Catalysed by dGTPase: D0Z67_08815.
- Deoxyguanosine <=> dGMP. dGMP + H2O <=> Deoxyguanosine + Orthophosphate (R01968, EC 3.1.3.5). Catalysed by 5'-nucleotidase: D0Z67_10530.
- Deoxyguanosine <=> Guanine. Deoxyguanosine + Orthophosphate <=> Guanine + 2-Deoxy-D-ribose 1-phosphate (R01969, EC 2.4.2.1). Catalysed by purine-nucleoside phosphorylase: D0Z67_18290.
- Tetrahydrofolate <=> 10-Formyltetrahydrofolate. 10-Formyltetrahydrofolate + H2O <=> Formate + Tetrahydrofolate (R00944, EC 3.5.1.10). Catalysed by formyltetrahydrofolate deformylase: purU (D0Z67_12535).
- Folinic acid <=> 5,10-Methenyltetrahydrofolate. ATP + Folinic acid + H+ <=> ADP + Orthophosphate + 5,10-Methenyltetrahydrofolate (R02301, EC 6.3.3.2). Catalysed by 5-formyltetrahydrofolate cyclo-ligase: D0Z67_12030.
- Tetrahydrofolate <=> 10-Formyltetrahydrofolate. L-Methionyl-tRNA + 10-Formyltetrahydrofolate <=> Tetrahydrofolate + N-Formylmethionyl-tRNA (R03940, EC 2.1.2.9). Catalysed by methionyl-tRNA formyltransferase: D0Z67_04250.
- Tetrahydrofolate <=> 5,10-Methenyltetrahydrofolate. 5'-Phosphoribosylglycinamide + 5,10-Methenyltetrahydrofolate + H2O <=> 5'-Phosphoribosyl-N-formylglycinamide + Tetrahydrofolate (R04326, EC 2.1.2.2). Catalysed by phosphoribosylglycinamide formyltransferase 1: D0Z67_17750.
- L-Methionine <=> Methanethiol. O-Acetyl-L-homoserine + Methanethiol <=> L-Methionine + Acetate (R00651, EC 2.5.1.49). Catalysed by O-acetylhomoserine (thiol)-lyase: D0Z67_25735.
- Thiosulfate <=> Sulfite. Thiosulfate + Cyanide ion <=> Sulfite + Thiocyanate (R01931, EC 2.8.1.1). Catalysed by thiosulfate/3-mercaptopyruvate sulfurtransferase: D0Z67_13405, D0Z67_22285.
- Adenylyl sulfate <=> P1,P4-Bis(5'-adenosyl)tetraphosphate. Adenylyl sulfate + ATP <=> Sulfate + P1,P4-Bis(5'-adenosyl)tetraphosphate (R01618, EC 2.7.7.53). Catalysed by ATP adenylyltransferase: D0Z67_04530.
- AMP <=> Adenosine. ATP + Adenosine <=> ADP + AMP (R00185, EC 2.7.1.20). Catalysed by adenosine kinase: D0Z67_07620, D0Z67_23775.
- Adenosine <=> Adenine. Adenosine + Orthophosphate <=> Adenine + alpha-D-Ribose 1-phosphate (R01561, EC 2.4.2.1). Catalysed by purine-nucleoside phosphorylase: D0Z67_18290; purine-nucleoside/S-methyl-5'-thioadenosine phosphorylase / adenosine deaminase: pgeF.
- AMP <=> Adenine. AMP + Diphosphate <=> Adenine + 5-Phospho-alpha-D-ribose 1-diphosphate (R00190, EC 2.4.2.7). Catalysed by adenine phosphoribosyltransferase: D0Z67_04445.
- P1,P4-Bis(5'-adenosyl)tetraphosphate <=> ADP. ADP + ATP <=> Orthophosphate + P1,P4-Bis(5'-adenosyl)tetraphosphate (R00126, EC 2.7.7.53). Catalysed by ATP adenylyltransferase: D0Z67_04530.
- ATP <=> 3',5'-Cyclic AMP. ATP <=> 3',5'-Cyclic AMP + Diphosphate (R00089, EC 4.6.1.1). Catalysed by adenylate cyclase: D0Z67_18340.
- 3',5'-Cyclic AMP <=> AMP. 3',5'-Cyclic AMP + H2O <=> AMP (R00191, EC 3.1.4.53). Catalysed by 3',5'-cyclic-AMP phosphodiesterase: D0Z67_08055.
- dATP <=> dADP. dATP + Pyruvate <=> dADP + Phosphoenolpyruvate (R01138, EC 2.7.1.40). Catalysed by pyruvate kinase: pyk.
- dADP <=> dAMP. ATP + dAMP <=> ADP + dADP (R01547, EC 2.7.4.3). Catalysed by adenylate kinase: D0Z67_17330.
- dAMP <=> Deoxyadenosine. dAMP + H2O <=> Deoxyadenosine + Orthophosphate (R02088, EC 3.1.3.5). Catalysed by 5'-nucleotidase: D0Z67_10530.
- Deoxyadenosine <=> Deoxyinosine. Deoxyadenosine + H2O <=> Deoxyinosine + Ammonia (R02556, EC 3.5.4.4). Catalysed by adenosine deaminase: D0Z67_00770, D0Z67_08730, D0Z67_17125.
- Deoxyadenosine <=> Adenine. Deoxyadenosine + Orthophosphate <=> Adenine + 2-Deoxy-D-ribose 1-phosphate (R02557, EC 2.4.2.1). Catalysed by purine-nucleoside phosphorylase: D0Z67_18290.
- Methanesulfonic acid <=> Sulfite. Methanesulfonic acid + Reduced FMN + Oxygen <=> FMN + Sulfite + H2O + Formaldehyde (R10206, EC 1.14.14.34, 1.14.14.5). Catalysed by FMN reductase: ssuE (D0Z67_24960), D0Z67_28570; alkanesulfonate monooxygenase: D0Z67_02530, D0Z67_24915.
- L-Methionine <=> Methanethiol. L-Methionine + H2O <=> Methanethiol + Ammonia + 2-Oxobutanoate (R00654, EC 4.4.1.11). Catalysed by methionine-gamma-lyase: D0Z67_03420.
- Cob(I)yrinate a,c diamide <=> Adenosyl cobyrinate a,c diamide. Cob(I)yrinate a,c diamide + ATP <=> Adenosyl cobyrinate a,c diamide + Triphosphate (R05220, EC 2.5.1.17). Catalysed by cob(I)alamin adenosyltransferase: D0Z67_20070; cob(I)alamin adenosyltransferase: cobO.
- 1-(5'-Phosphoribosyl)-5-amino-4-imidazolecarboxamide <=> 5-Amino-4-imidazolecarboxyamide. 1-(5'-Phosphoribosyl)-5-amino-4-imidazolecarboxamide + Diphosphate <=> 5-Amino-4-imidazolecarboxyamide + 5-Phospho-alpha-D-ribose 1-diphosphate (R04378, EC 2.4.2.7). Catalysed by adenine phosphoribosyltransferase: D0Z67_04445.
- Hypoxanthine <=> Adenine. Adenine + H2O <=> Hypoxanthine + Ammonia (R01244, EC 3.5.4.2). Catalysed by adenine deaminase: D0Z67_09140.
- Hypoxanthine <=> Deoxyinosine. Deoxyinosine + Orthophosphate <=> Hypoxanthine + 2-Deoxy-D-ribose 1-phosphate (R02748, EC 2.4.2.1). Catalysed by purine-nucleoside phosphorylase: D0Z67_18290.
- IMP <=> Hypoxanthine. IMP + Diphosphate <=> Hypoxanthine + 5-Phospho-alpha-D-ribose 1-diphosphate (R01132, EC 2.4.2.8). Catalysed by hypoxanthine phosphoribosyltransferase: hpt.
- IMP <=> GMP. IMP + Ammonia + NADP+ <=> GMP + NADPH + H+ (R01134, EC 1.7.1.7). Catalysed by GMP reductase: D0Z67_04220.
- Dimethylallyl diphosphate <=> tRNA containing 6-isopentenyladenosine. Dimethylallyl diphosphate + tRNA adenine <=> Diphosphate + tRNA containing 6-isopentenyladenosine (R01122, EC 2.5.1.75). Catalysed by tRNA dimethylallyltransferase: miaA (D0Z67_21975).
- 3-Methyl-2-oxobutanoic acid <=> L-Valine. L-Valine + Pyruvate <=> 3-Methyl-2-oxobutanoic acid + L-Alanine (R01215, EC 2.6.1.66). Catalysed by alanine-synthesizing transaminase: D0Z67_18530, D0Z67_23545.
- 3-Methyl-2-oxobutanoic acid <=> L-Valine. L-Valine + H2O + NAD+ <=> 3-Methyl-2-oxobutanoic acid + Ammonia + NADH + H+ (R01434, EC 1.4.1.23). Catalysed by valine dehydrogenase (NAD+): D0Z67_13810.
- 3-Methyl-2-oxobutanoic acid <=> [Dihydrolipoyllysine-residue (2-methylpropanoyl)transferase] S-(2-methylpropanoyl)dihydrolipoyllysine. 3-Methyl-2-oxobutanoic acid + Enzyme N6-(lipoyl)lysine <=> [Dihydrolipoyllysine-residue (2-methylpropanoyl)transferase] S-(2-methylpropanoyl)dihydrolipoyllysine + CO2 (R01701, EC 1.2.4.4). Catalysed by 2-oxoisovalerate dehydrogenase E1 component subunit alpha: pdhA; 2-oxoisovalerate dehydrogenase E1 component subunit beta: D0Z67_14965, D0Z67_15025, D0Z67_21860.
- 2-Oxobutanoate <=> 2-(alpha-Hydroxypropyl)thiamine diphosphate. 2-Oxobutanoate + Thiamin diphosphate <=> 2-(alpha-Hydroxypropyl)thiamine diphosphate + CO2 (R10996, EC 1.2.4.4). Catalysed by 2-oxoisovalerate dehydrogenase E1 component subunit alpha: pdhA; 2-oxoisovalerate dehydrogenase E1 component subunit beta: D0Z67_14965, D0Z67_15025, D0Z67_21860.
- 2-(alpha-Hydroxypropyl)thiamine diphosphate <=> Enzyme N6-(S-propyldihydrolipoyl)lysine. 2-(alpha-Hydroxypropyl)thiamine diphosphate + Enzyme N6-(lipoyl)lysine <=> Enzyme N6-(S-propyldihydrolipoyl)lysine + Thiamin diphosphate (R10997, EC 1.2.4.4). Catalysed by 2-oxoisovalerate dehydrogenase E1 component subunit alpha: pdhA; 2-oxoisovalerate dehydrogenase E1 component subunit beta: D0Z67_14965, D0Z67_15025, D0Z67_21860.
- (S)-3-Methyl-2-oxopentanoic acid <=> [Dihydrolipoyllysine-residue (2-methylpropanoyl)transferase] S-(2-methylbutanoyl)dihydrolipoyllysine. (S)-3-Methyl-2-oxopentanoic acid + Enzyme N6-(lipoyl)lysine <=> [Dihydrolipoyllysine-residue (2-methylpropanoyl)transferase] S-(2-methylbutanoyl)dihydrolipoyllysine + CO2 (R04225, EC 1.2.4.4). Catalysed by 2-oxoisovalerate dehydrogenase E1 component subunit alpha: pdhA; 2-oxoisovalerate dehydrogenase E1 component subunit beta: D0Z67_14965, D0Z67_15025, D0Z67_21860.
- (S)-2-Methylbutanoyl-CoA <=> [Dihydrolipoyllysine-residue (2-methylpropanoyl)transferase] S-(2-methylbutanoyl)dihydrolipoyllysine. (S)-2-Methylbutanoyl-CoA + Enzyme N6-(dihydrolipoyl)lysine <=> CoA + [Dihydrolipoyllysine-residue (2-methylpropanoyl)transferase] S-(2-methylbutanoyl)dihydrolipoyllysine (R03174, EC 2.3.1.168). Catalysed by 2-oxoisovalerate dehydrogenase E2 component (dihydrolipoyl transacylase): D0Z67_14970, D0Z67_15030, D0Z67_21865.
- alpha-D-Glucose <=> D-Fructose (R00878, EC 5.3.1.5). Catalysed by xylose isomerase: xylA (D0Z67_02645).
- D-Fructose <=> D-Fructose 6-phosphate. ATP + D-Fructose <=> ADP + D-Fructose 6-phosphate (R00760, EC 2.7.1.4). Catalysed by fructokinase: D0Z67_02065, D0Z67_06610.
- D-Fructose 1-phosphate <=> Glycerone phosphate. D-Fructose 1-phosphate <=> Glycerone phosphate + D-Glyceraldehyde (R02568, EC 4.1.2.13). Catalysed by fructose-bisphosphate aldolase, class II: D0Z67_02220, D0Z67_15450.
- D-Fructose 1-phosphate <=> D-Fructose 1,6-bisphosphate. ATP + D-Fructose 1-phosphate <=> ADP + D-Fructose 1,6-bisphosphate (R13203, EC 2.7.1.56). Catalysed by 1-phosphofructokinase: pfkB (D0Z67_12085).
- D-Fructose <=> D-Fructose 1-phosphate. Protein N(pi)-phospho-L-histidine + D-Fructose <=> Protein histidine + D-Fructose 1-phosphate (R03232, EC 2.7.1.202). Catalysed by fructose PTS system EIIBC or EIIC component: D0Z67_12080.
- alpha-D-Glucose <=> beta-D-Glucose (R01602, EC 5.1.3.3). Catalysed by aldose 1-epimerase: D0Z67_08575, D0Z67_15440.
- beta-D-Glucose <=> beta-D-Glucose 6-phosphate. ATP + beta-D-Glucose <=> ADP + beta-D-Glucose 6-phosphate (R01600, EC 2.7.1.2). Catalysed by glucokinase: D0Z67_02270, D0Z67_07485, D0Z67_12990, D0Z67_23685.
- beta-D-Glucose <=> beta-D-Glucose 6-phosphate. Polyphosphate + beta-D-Glucose <=> Polyphosphate + beta-D-Glucose 6-phosphate (R02187, EC 2.7.1.63). Catalysed by polyphosphate glucokinase: D0Z67_18790.
- alpha-D-Glucose 6-phosphate <=> alpha-D-Glucose. Protein N(pi)-phospho-L-histidine + D-Glucose <=> Protein histidine + alpha-D-Glucose 6-phosphate (R02738, EC 2.7.1.199). Catalysed by sugar PTS system EIIA component: D0Z67_03850.
- CTP <=> CMP. CTP + H2O <=> CMP + Diphosphate (R00515, EC 3.6.1.-). Catalysed by nucleoside triphosphate pyrophosphatase: D0Z67_18315.
- CMP <=> Cytidine. CMP + H2O <=> Cytidine + Orthophosphate (R00511, EC 3.1.3.5). Catalysed by 5'-nucleotidase: D0Z67_10530.
- Cytidine <=> Uridine. Cytidine + H2O <=> Uridine + Ammonia (R01878, EC 3.5.4.5). Catalysed by cytidine deaminase: D0Z67_18145.
- Uracil <=> Cytosine. Cytosine + H2O <=> Uracil + Ammonia (R00974, EC 3.5.4.1). Catalysed by cytosine/creatinine deaminase: D0Z67_17085; cytosine/creatinine deaminase: D0Z67_16680.
- Uracil <=> Pseudouridine 5'-phosphate. Uracil + D-Ribose 5-phosphate <=> Pseudouridine 5'-phosphate + H2O (R01055, EC 4.2.1.70). Catalysed by pseudouridylate synthase: D0Z67_06675.
- CMP <=> Cytidine. ATP + Cytidine <=> ADP + CMP (R00513, EC 2.7.1.48). Catalysed by uridine kinase: D0Z67_18235.
- CMP <=> Cytidine. UTP + Cytidine <=> UDP + CMP (R00516). Catalysed by uridine kinase: D0Z67_18235.
- CMP <=> Cytidine. GTP + Cytidine <=> GDP + CMP (R00517, EC 2.7.1.48). Catalysed by uridine kinase: D0Z67_18235.
- CMP <=> Cytidine. dATP + Cytidine <=> dADP + CMP (R01548). Catalysed by uridine kinase: D0Z67_18235.
- CMP <=> Cytidine. dGTP + Cytidine <=> dGDP + CMP (R02091). Catalysed by uridine kinase: D0Z67_18235.
- CMP <=> Cytidine. dCTP + Cytidine <=> dCDP + CMP (R02371). Catalysed by uridine kinase: D0Z67_18235.
- CMP <=> Cytidine. dUTP + Cytidine <=> dUDP + CMP (R02372). Catalysed by uridine kinase: D0Z67_18235.
- CDP <=> CMP. ATP + CMP <=> ADP + CDP (R00512, EC 2.7.4.25). Catalysed by CMP/dCMP kinase: D0Z67_05695.
- dCTP <=> dUTP. dCTP + H2O <=> dUTP + Ammonia (R02325, EC 3.5.4.13). Catalysed by dCTP deaminase: D0Z67_15305, D0Z67_29560.
- dUDP <=> dUMP. ATP + dUMP <=> ADP + dUDP (R02098, EC 2.7.4.9). Catalysed by dTMP kinase: D0Z67_15995.
- Cadaverine <=> 5-Aminopentanal. Cadaverine + H2O + Oxygen <=> 5-Aminopentanal + Ammonia + Hydrogen peroxide (R06740, EC 1.4.3.21). Catalysed by primary-amine oxidase: D0Z67_02710.
- L-Serine <=> Dehydroalanine. L-Serine <=> Dehydroalanine + H2O (R00590, EC 4.3.1.17). Catalysed by L-serine dehydratase: D0Z67_20485.
- L-Serine <=> L-Cysteine. L-Serine + Hydrogen sulfide <=> L-Cysteine + H2O (R00891, EC 4.2.1.22). Catalysed by cystathionine beta-synthase: D0Z67_11470.
- L-Serine <=> 5,10-Methylenetetrahydromethanopterin. L-Serine + 5,6,7,8-Tetrahydromethanopterin <=> 5,10-Methylenetetrahydromethanopterin + Glycine + H2O (R09099, EC 2.1.2.1). Catalysed by glycine hydroxymethyltransferase: D0Z67_17875, D0Z67_19985, D0Z67_20490.
- Chitin <=> N-Acetyl-D-glucosamine. Chitin + H2O <=> N-Acetyl-D-glucosamine + Chitin (R01206, EC 3.2.1.14). Catalysed by chitinase: D0Z67_20045, D0Z67_28095.
- Chitin <=> Chitobiose. Chitin + H2O <=> Chitobiose + Chitin (R02334, EC 3.2.1.14). Catalysed by chitinase: D0Z67_20045, D0Z67_28095.
- Chitobiose <=> N-Acetyl-D-glucosamine. Chitobiose + H2O <=> 2 N-Acetyl-D-glucosamine (R00022, EC 3.2.1.52). Catalysed by beta-N-acetylhexosaminidase: D0Z67_10135, D0Z67_19600; hexosaminidase: D0Z67_10275, D0Z67_10840, D0Z67_18015.
- Uroporphyrinogen I <=> Coproporphyrinogen I. Uroporphyrinogen I <=> Coproporphyrinogen I + 4 CO2 (R04972, EC 4.1.1.37). Catalysed by uroporphyrinogen decarboxylase: D0Z67_22990.
- Protoporphyrin <=> Magnesium protoporphyrin. ATP + Protoporphyrin + Magnesium cation + H2O <=> ADP + Orthophosphate + Magnesium protoporphyrin + 2 H+ (R03877, EC 6.6.1.1). Catalysed by magnesium chelatase subunit D: D0Z67_06195.
- Heme <=> Heme O. Heme + H2O + trans,trans-Farnesyl diphosphate <=> Heme O + Diphosphate (R07411, EC 2.5.1.141). Catalysed by heme o synthase: D0Z67_06495.
- Heme O <=> Heme A. Heme O + H2O + 2 Acceptor <=> Heme A + 2 Reduced acceptor (R07412, EC 1.17.99.9). Catalysed by heme a synthase: D0Z67_06480.
- Heme <=> Biliverdin. Heme + 6 Reduced ferredoxin + 3 Oxygen + 6 H+ <=> Biliverdin + Fe2+ + CO + 6 Oxidized ferredoxin + 3 H2O (R11579, EC 1.14.15.20). Catalysed by heme oxygenase (biliverdin-producing, ferredoxin): D0Z67_01615.
- Hydroxyproline <=> L-1-Pyrroline-3-hydroxy-5-carboxylate. Hydroxyproline + NAD+ <=> L-1-Pyrroline-3-hydroxy-5-carboxylate + NADH + H+ (R03291, EC 1.5.1.2). Catalysed by pyrroline-5-carboxylate reductase: proC, D0Z67_27520.
- Hydroxyproline <=> L-1-Pyrroline-3-hydroxy-5-carboxylate. Hydroxyproline + NADP+ <=> L-1-Pyrroline-3-hydroxy-5-carboxylate + NADPH + H+ (R03293, EC 1.5.1.2). Catalysed by pyrroline-5-carboxylate reductase: proC, D0Z67_27520.
- alpha-D-Ribose 1-phosphate <=> D-Ribose 5-phosphate (R01057, EC 5.4.2.2). Catalysed by phosphoglucomutase: D0Z67_28590.
- UMP <=> UTP. UTP + H2O <=> UMP + Diphosphate (R00662, EC 3.6.1.-). Catalysed by nucleoside triphosphate pyrophosphatase: D0Z67_18315.
- UMP <=> Uridine. UMP + H2O <=> Uridine + Orthophosphate (R00963, EC 3.1.3.5). Catalysed by 5'-nucleotidase: D0Z67_10530.
- UMP <=> Uracil. UMP + Diphosphate <=> Uracil + 5-Phospho-alpha-D-ribose 1-diphosphate (R00966, EC 2.4.2.9). Catalysed by uracil phosphoribosyltransferase: D0Z67_14005; pyrimidine operon attenuation protein / uracil phosphoribosyltransferase: pyrR (D0Z67_04325).
- UMP <=> Uridine. UTP + Uridine <=> UDP + UMP (R00967). Catalysed by uridine kinase: D0Z67_18235.
- UMP <=> Uridine. GTP + Uridine <=> GDP + UMP (R00968, EC 2.7.1.48). Catalysed by uridine kinase: D0Z67_18235.
- UMP <=> Uridine. ITP + Uridine <=> IDP + UMP (R00970). Catalysed by uridine kinase: D0Z67_18235.
- UMP <=> Uridine. dGTP + Uridine <=> dGDP + UMP (R01880). Catalysed by uridine kinase: D0Z67_18235.
- UMP <=> Uridine. dTTP + Uridine <=> dTDP + UMP (R02097). Catalysed by uridine kinase: D0Z67_18235.
- UMP <=> Uridine. dCTP + Uridine <=> dCDP + UMP (R02327). Catalysed by uridine kinase: D0Z67_18235.
- UMP <=> Uridine. dUTP + Uridine <=> dUDP + UMP (R02332). Catalysed by uridine kinase: D0Z67_18235.
- Thiamin diphosphate <=> Thiamin monophosphate. Thiamin diphosphate + H2O <=> Thiamin monophosphate + Orthophosphate (R00615, EC 3.6.1.-). Catalysed by ribosome biogenesis GTPase / thiamine phosphate phosphatase: rsgA.
